fatty acid biosynthesis in an organism or community that the file does not name
Subsystem of complete metabolite info (LewisLabUCSD/celegans_reconciliation), a genome-scale metabolic model of an organism or community that the file does not name. It holds 68 reactions and 10 genes.

- 2 H+ [cytosol] + oxygen [cytosol] + stearoyl-CoA [cytosol] + 2 a ferrocytochrome b5 [cytosol] -> 2 H2O [extracellular space] + oleoyl-CoA [extracellular space] + 2 a ferricytochrome b5 [cytosol]. Stearoyl-CoA 9-desaturase (EC 1.14.19.1), encoded by (fat-2) or (fat-5). PMID 10872837, 11035803, 12502713. proteins: W02A2.1, W06D12.3
- H+ [mitochondrion] + malonyl-CoA [cytosol] + palmitoyl-CoA [nucleus] -> CO2 [extracellular space] + CoA [nucleus] + 3-oxo-stearoyl-CoA [cytosol]. 3-oxo-stearoyl-[acyl-carrier protein] synthase (EC 2.3.1.-), no gene assigned.
- H+ [mitochondrion] + NADPH [cytosol] + 3-oxo-stearoyl-CoA [cytosol] -> NADP+ [extracellular space] + (S)-3-hydroxy-stearoyl-CoA [cytosol]. 3-oxo-stearoyl-CoA-reductase (EC 1.1.1.-), no gene assigned.
- (S)-3-hydroxy-stearoyl-CoA -> H2O + trans-2,3-stearoyl-CoA in the cytosol. 3-hydroxystearoyl-dehydratase (EC 4.2.1.59), no gene assigned.
- H+ [mitochondrion] + NADPH [cytosol] + trans-2,3-stearoyl-CoA [cytosol] -> NADP+ [extracellular space] + stearoyl-CoA [cytosol]. trans-2,3-stearoyl-CoA-reductase (NADPH, B-specific) (EC 1.3.1.-), no gene assigned.
- H2O [cytosol] + stearoyl-CoA [cytosol] <-> H+ [mitochondrion] + CoA [nucleus] + stearate [mitochondrion]. Stearoyl-CoA hydrolase (EC 3.1.2.2), encoded by (W03D8.8) or (K05B2.4) or (T05E7.1). proteins: W03D8.8, K05B2.4, T05E7.1
- 2 H+ [mitochondrion] + oxygen [extracellular space] + stearoyl-CoA [cytosol] + 2 a ferrocytochrome b5 [cytosol] -> 2 H2O [cytosol] + oleoyl-CoA [cytosol] + 2 a ferricytochrome b5 [cytosol]. Stearoyl-CoA 9-desaturase (EC 1.14.19.1), encoded by (fat-7) or (fat-6) or (fat-4) or (fat-3) or (fat-2) or (fat-5). PMID 10872837, 11035803, 12502713. proteins: F10D2.9, VZK822L.1, T13F2.1, W08D2.4, W02A2.1, W06D12.3
- H2O [cytosol] + oleoyl-CoA [cytosol] <-> H+ [mitochondrion] + CoA [nucleus] + oleate [cytosol]. RXN_9666_c (EC 3.1.2.2), encoded by (W03D8.8) or (K05B2.4). proteins: W03D8.8, K05B2.4
- H+ [mitochondrion] + NADPH [cytosol] + an acetoacetyl-[acp] [extracellular space] -> NADP+ [extracellular space] + an (R)-3-hydroxybutanoyl-[acp] [cytosol]. acetoacetyl-[acyl-carrier protein] reductase (EC 1.1.1.100), encoded by fasn-1. proteins: F32H2.5
- an (R)-3-hydroxybutanoyl-[acp] -> H2O + a crotonyl-[acp] in the cytosol. Crotonoyl-[acyl-carrier protein] hydratase (EC 4.2.1.58), encoded by fasn-1. proteins: F32H2.5
- NADP+ [extracellular space] + a crotonyl-[acp] [cytosol] -> H+ [mitochondrion] + NADPH [cytosol] + a butyryl-[acp] [nucleus]. Crotonyl-[acyl-carrier protein] reductase (NADP) (EC 1.3.1.39), encoded by fasn-1. proteins: F32H2.5
- malonyl-CoA [cytosol] + a butyryl-[acp] [nucleus] -> CO2 [extracellular space] + CoA [nucleus] + a 3-oxo-hexanoyl-[acp] [cytosol]. 3-oxo-hexanoyl-[acyl-carrier protein] synthase (EC 2.3.1.41), encoded by fasn-1. proteins: F32H2.5
- H+ [mitochondrion] + NADPH [cytosol] + a 3-oxo-hexanoyl-[acp] [cytosol] -> NADP+ [extracellular space] + an (R)-3-hydroxyhexanoyl-[acp] [extracellular space]. 3-hydroxyhexanoyl-[acyl-carrier protein] reductase (EC 1.1.1.100), encoded by fasn-1. proteins: F32H2.5
- an (R)-3-hydroxyhexanoyl-[acp] [extracellular space] -> H2O [cytosol] + a trans hex-2-enoyl-[acp] [cytosol]. 3-hydroxyhexanoyl-[acyl-carrier protein] dehydratase (EC 4.2.1.59), encoded by fasn-1. proteins: F32H2.5
- H+ [mitochondrion] + NADPH [cytosol] + a trans hex-2-enoyl-[acp] [cytosol] -> NADP+ [extracellular space] + a hexanoyl-[acp] [nucleus]. trans hex-2-enoyl-[acp] reductase (NADPH, B-specific) (EC 1.3.1.39), encoded by fasn-1. proteins: F32H2.5
- malonyl-CoA [cytosol] + a hexanoyl-[acp] [nucleus] -> CO2 [extracellular space] + CoA [nucleus] + a 3-oxo-octanoyl-[acp] [extracellular space]. 3-oxo-octanoyl-[acyl-carrier protein] synthase (EC 2.3.1.41), encoded by fasn-1. proteins: F32H2.5
- H+ [mitochondrion] + NADPH [cytosol] + a 3-oxo-octanoyl-[acp] [extracellular space] -> NADP+ [extracellular space] + an (R)-3-hydroxyoctanoyl-[acp] [cytosol]. 3-oxo-octanoyl-[acyl-carrier protein] reductase (EC 1.1.1.100), encoded by fasn-1. proteins: F32H2.5
- an (R)-3-hydroxyoctanoyl-[acp] [cytosol] -> H2O [cytosol] + a trans oct-2-enoyl-[acp] [mitochondrion]. 3-hydroxyoctanoyl-[acyl-carrier protein] dehydratase (EC 4.2.1.59), encoded by fasn-1. proteins: F32H2.5
- H+ [mitochondrion] + NADPH [cytosol] + a trans oct-2-enoyl-[acp] [mitochondrion] -> NADP+ [extracellular space] + an octanoyl-[acp] [cytosol]. trans oct-2-enoyl-[acyl-carrier protein] reductase (NADPH, B-specific) (EC 1.3.1.39), encoded by fasn-1. proteins: F32H2.5
- malonyl-CoA [cytosol] + an octanoyl-[acp] [cytosol] -> CO2 [extracellular space] + CoA [nucleus] + a 3-oxo-decanoyl-[acp] [extracellular space]. 3-oxo-decanoyl-[acyl-carrier protein] synthase (EC 2.3.1.41), encoded by fasn-1. proteins: F32H2.5
- H+ [mitochondrion] + NADPH [cytosol] + a 3-oxo-decanoyl-[acp] [extracellular space] -> NADP+ [extracellular space] + an (R)-3-hydroxydecanoyl-[acp] [cytosol]. 3-oxo-decanoyl-[acyl-carrier protein] reductase (EC 1.1.1.100), encoded by fasn-1. proteins: F32H2.5
- an (R)-3-hydroxydecanoyl-[acp] [cytosol] -> H2O [cytosol] + a trans-Delta2-decenoyl-[acp] [nucleus]. RXN_9655_c (EC 4.2.1.59), encoded by fasn-1. proteins: F32H2.5
- H+ [mitochondrion] + NADPH [cytosol] + a trans-Delta2-decenoyl-[acp] [nucleus] -> NADP+ [extracellular space] + a decanoyl-[acp] [nucleus]. trans-Δ2-decenoyl-[acp]reductase (NADPH, B-specific) (EC 1.3.1.39), encoded by fasn-1. proteins: F32H2.5
- diphosphate [cytosol] + H+ [mitochondrion] + AMP [nucleus] + a decanoyl-[acp] [nucleus] -> ATP [cytosol] + caprate [nucleus] + a holo-[acp] [extracellular space]. fatty acyl-ACP thioesterase (EC 6.2.1.20), no gene assigned.
- malonyl-CoA [cytosol] + a decanoyl-[acp] [nucleus] -> CO2 [extracellular space] + CoA [nucleus] + a 3-oxo-dodecanoyl-[acp] [cytosol]. 3-oxo-dodecanoyl-[acyl-carrier protein] synthase (EC 2.3.1.41), encoded by fasn-1. proteins: F32H2.5
- H+ [mitochondrion] + NADPH [cytosol] + a 3-oxo-dodecanoyl-[acp] [cytosol] -> NADP+ [extracellular space] + a (R)-3-hydroxydodecanoyl-[acp] [extracellular space]. 3-oxo-dodecanoyl-[acyl-carrier protein] reductase (EC 1.1.1.100), encoded by fasn-1. proteins: F32H2.5
- a (R)-3-hydroxydodecanoyl-[acp] [extracellular space] -> H2O [cytosol] + a trans dodec-2-enoyl-[acp] [mitochondrion]. 3-hydroxydodecanoyl-[acyl-carrier protein] dehydratase (EC 4.2.1.59), encoded by fasn-1. proteins: F32H2.5
- H+ [mitochondrion] + NADPH [cytosol] + a trans dodec-2-enoyl-[acp] [mitochondrion] -> NADP+ [extracellular space] + a dodecanoyl-[acp] [nucleus]. trans dodec-2-enoyl-[acyl-carrier protein] reductase (NADPH, B-specific) (EC 1.3.1.39), encoded by fasn-1. proteins: F32H2.5
- malonyl-CoA [cytosol] + a dodecanoyl-[acp] [nucleus] -> CO2 [extracellular space] + CoA [nucleus] + a 3-oxo-myristoyl-[acp] [cytosol]. 3-oxo-meristoyl-[acyl-carrier protein] synthase (EC 2.3.1.41), encoded by fasn-1. proteins: F32H2.5
- H+ [mitochondrion] + NADPH [cytosol] + a 3-oxo-myristoyl-[acp] [cytosol] -> NADP+ [extracellular space] + an (3R)-3-hydroxymyristoyl-[acp] [cytosol]. 3-oxo-meristoyl-[acyl-carrier protein] reductase (EC 1.1.1.100), encoded by fasn-1. proteins: F32H2.5
- an (3R)-3-hydroxymyristoyl-[acp] [cytosol] -> H2O [cytosol] + a trans tetradec-2-enoyl-[acp] [nucleus]. 3-hydroxymyristoyl-[acyl-carrier protein] dehydratase (EC 4.2.1.59), encoded by fasn-1. proteins: F32H2.5
- H+ [mitochondrion] + NADPH [cytosol] + a trans tetradec-2-enoyl-[acp] [nucleus] -> NADP+ [extracellular space] + a myristoyl-[acp] [mitochondrion]. trans tetradec-2-enoyl-[acyl-carrier-protein] reductase (NADPH, B-specific) (EC 1.3.1.39), encoded by fasn-1. proteins: F32H2.5
- malonyl-CoA [cytosol] + a myristoyl-[acp] [mitochondrion] -> CO2 [extracellular space] + CoA [nucleus] + a 3-oxo-palmitoyl-[acp] [extracellular space]. 3-oxo-palmitoyl-[acyl-carrier protein] synthase (EC 2.3.1.41), encoded by fasn-1. proteins: F32H2.5
- H+ [mitochondrion] + NADPH [cytosol] + a 3-oxo-palmitoyl-[acp] [extracellular space] -> NADP+ [extracellular space] + an (R)-3-hydroxypalmitoyl-[acp] [cytosol]. 3-oxo-palmitoyl-[acyl-carrier protein] reductase (EC 1.1.1.100), encoded by fasn-1. proteins: F32H2.5
- an (R)-3-hydroxypalmitoyl-[acp] [cytosol] -> H2O [cytosol] + a trans hexadecenoyl-[acp] [mitochondrion]. 3-hydroxypalmitoyl-[acyl-carrier protein] dehydratase (EC 4.2.1.61), encoded by fasn-1. proteins: F32H2.5
- H+ [mitochondrion] + NADPH [cytosol] + a trans hexadecenoyl-[acp] [mitochondrion] -> NADP+ [extracellular space] + a palmitoyl-[acp] [mitochondrion]. trans hexadecenoyl-[acp] reductase (NADPH, B-specific) (EC 1.3.1.39), encoded by fasn-1. proteins: F32H2.5
- H+ [mitochondrion] + malonyl-CoA [cytosol] + a palmitoyl-[acp] [mitochondrion] -> CO2 [extracellular space] + CoA [nucleus] + a 3-oxo-stearoyl-[acp] [extracellular space]. 3-oxo-stearoyl-[acyl-carrier protein] synthase (EC 2.3.1.41), encoded by fasn-1. proteins: F32H2.5
- H+ [mitochondrion] + NADPH [cytosol] + a 3-oxo-stearoyl-[acp] [extracellular space] -> NADP+ [extracellular space] + a (R)-3-hydroxystearoyl-[acp] [cytosol]. 3-oxo-stearoyl-[acyl-carrier protein] reductase (EC 1.1.1.100), encoded by fasn-1. proteins: F32H2.5
- a (R)-3-hydroxystearoyl-[acp] [cytosol] -> H2O [cytosol] + a trans-octadec-2-enoyl-[acp] [extracellular space]. 3-hydroxystearoyl-[acyl-carrier protein] dehydratase (EC 4.2.1.59), encoded by fasn-1. proteins: F32H2.5
- H+ [mitochondrion] + NADH [extracellular space] + a trans-octadec-2-enoyl-[acp] [extracellular space] -> NAD+ [cytosol] + a stearoyl-[acp] [cytosol]. trans-octadec-2-enoyl-[acyl-carrier-protein] reductase (EC 1.3.1.39), encoded by fasn-1. proteins: F32H2.5
- H+ [mitochondrion] + malonyl-CoA [cytosol] + a stearoyl-[acp] [cytosol] -> CO2 [extracellular space] + CoA [nucleus] + a 3-oxo-arachidoyl-[acp] [extracellular space]. beta-ketoacyl-ACP synthesis (EC 2.3.1.41), encoded by fasn-1. proteins: F32H2.5
- NADPH [cytosol] + a 3-oxo-arachidoyl-[acp] [extracellular space] -> NADP+ [extracellular space] + a (R)-3-hydroxyarachidoyl-[acp] [cytosol]. beta-ketoacyl-acp reductase (EC 1.1.1.100), encoded by fasn-1. proteins: F32H2.5
- a (R)-3-hydroxyarachidoyl-[acp] [cytosol] -> H2O [cytosol] + H+ [mitochondrion] + a trans-eicos-2-enoyl-[acp] [nucleus]. 3-hydroxyarchidoyl-[acp] dehydrase (EC 4.2.1.-), encoded by fasn-1. proteins: F32H2.5
- H+ [mitochondrion] + NADH [extracellular space] + a trans-eicos-2-enoyl-[acp] [nucleus] -> NAD+ [cytosol] + an arachidoyl-[acp] [mitochondrion]. trans-eicos-2-enoyl-[acyl-carrier protein] reductase (NADPH, B-specific) (EC 1.3.1.39), encoded by fasn-1. proteins: F32H2.5
- malonyl-CoA [cytosol] + an arachidoyl-[acp] [mitochondrion] -> CO2 [extracellular space] + CoA [nucleus] + a 3-oxo-behenoyl-[acp] [extracellular space]. 3-oxo-behenoyl-[acp] synthase (EC 2.3.1.-), encoded by fasn-1. proteins: F32H2.5
- NADPH [cytosol] + a 3-oxo-behenoyl-[acp] [extracellular space] -> NADP+ [extracellular space] + a (R)-3-hydroxybehenoyl-[acp] [cytosol]. 3-oxobehenoyl-[acyl-carrier protein] reductase (EC 1.1.1.100), encoded by fasn-1. proteins: F32H2.5
- a (R)-3-hydroxybehenoyl-[acp] [cytosol] -> H2O [cytosol] + H+ [mitochondrion] + a trans-docos-2-enoyl-[acp] [cytosol]. 3-hydroxybehenoyl-[acp] dehydrase (EC 4.2.1.-), encoded by fasn-1. proteins: F32H2.5
- H+ [mitochondrion] + NADH [extracellular space] + a trans-docos-2-enoyl-[acp] [cytosol] -> NAD+ [cytosol] + a behenoyl-[acp] [cytosol]. trans-docos-2-enoyl-[acyl-carrier protein] reductase (NADPH, B-specific) (EC 1.3.1.39), encoded by fasn-1. proteins: F32H2.5
- H2O [cytosol] + a behenoyl-[acp] [cytosol] -> behenate [mitochondrion] + a holo-[acp] [extracellular space]. acyl-ACP-hydrolase (EC 3.1.2.14), encoded by fasn-1. proteins: F32H2.5
- malonyl-CoA [cytosol] + a behenoyl-[acp] [cytosol] -> CO2 [extracellular space] + CoA [nucleus] + a 3-oxo-lignoceroyl-[acp] [extracellular space]. 3-oxo-lignoceroyl-[acyl-carrier protein] synthase (EC 2.3.1.-), encoded by fasn-1. proteins: F32H2.5
- NADPH [cytosol] + a 3-oxo-lignoceroyl-[acp] [extracellular space] -> NADP+ [extracellular space] + a (R)-3-hydroxylignoceroyl-[acp] [cytosol]. 3-oxo-lignoceroyl-[acyl-carrier protein] reductase (EC 1.1.1.100), encoded by fasn-1. proteins: F32H2.5
- a (R)-3-hydroxylignoceroyl-[acp] [cytosol] -> H2O [cytosol] + H+ [mitochondrion] + a trans-tetracos-2-enoyl-[acp] [nucleus]. 3-hydroxylignoceroyl-[acyl-carrier protein] dehydratase (EC 4.2.1.-), encoded by fasn-1. proteins: F32H2.5
- H+ [mitochondrion] + NADH [extracellular space] + a trans-tetracos-2-enoyl-[acp] [nucleus] -> NAD+ [cytosol] + a lignoceroyl-[acp] [extracellular space]. trans-tetracos-2-enoyl-[acyl-carrier protein] reductase (NADPH, B-specific) (EC 1.3.1.39), encoded by fasn-1. proteins: F32H2.5
- malonyl-CoA [cytosol] + a lignoceroyl-[acp] [extracellular space] -> CO2 [extracellular space] + CoA [nucleus] + a 3-oxo-cerotoyl-[acp] [extracellular space]. RXN_10059_c (EC 2.3.1.-), encoded by fasn-1. proteins: F32H2.5
- NADPH [cytosol] + a 3-oxo-cerotoyl-[acp] [extracellular space] -> NADP+ [extracellular space] + a (R)-3-hydroxycerotoyl-[acp] [cytosol]. RXN_10060_c (EC 1.1.1.100), encoded by fasn-1. proteins: F32H2.5
- a (R)-3-hydroxycerotoyl-[acp] [cytosol] -> H2O [cytosol] + H+ [mitochondrion] + a trans-hexacos-2-enoyl-[acp] [mitochondrion]. 3-hydroxycerotyl-[acp] dehydrase (EC 4.2.1.-), encoded by fasn-1. proteins: F32H2.5
- H+ [mitochondrion] + NADH [extracellular space] + a trans-hexacos-2-enoyl-[acp] [mitochondrion] -> NAD+ [cytosol] + a cerotoyl-[acp] [nucleus]. trans-hexacos-2-enoyl-[acp] reductase (EC 1.3.1.39), encoded by fasn-1. proteins: F32H2.5
- CoA [nucleus] + a cerotoyl-[acp] [nucleus] -> cerotoyl-CoA [cytosol] + a holo-[acp] [extracellular space]. cerotoyl-[acyl-carrier protein] reductase (EC 2.3.1.-), encoded by fasn-1. proteins: F32H2.5
- H2O [cytosol] + a cerotoyl-[acp] [nucleus] -> cerotate [extracellular space] + a holo-[acp] [extracellular space]. acyl-ACP-hydrolase (EC 3.1.2.14), encoded by fasn-1. proteins: F32H2.5
- H2O [cytosol] + a lignoceroyl-[acp] [extracellular space] -> lignocerate [cytosol] + a holo-[acp] [extracellular space]. acyl-ACP-hydrolase (EC 3.1.2.14), encoded by fasn-1. proteins: F32H2.5
- H2O [cytosol] + an arachidoyl-[acp] [mitochondrion] -> arachidate [extracellular space] + a holo-[acp] [extracellular space]. acyl-ACP-hydrolase (EC 3.1.2.14), encoded by fasn-1. proteins: F32H2.5
- H2O [cytosol] + a stearoyl-[acp] [cytosol] -> stearate [mitochondrion] + a holo-[acp] [extracellular space]. Fatty acyl ACP hydrolase (EC 3.1.2.14), encoded by fasn-1. proteins: F32H2.5
- H2O [cytosol] + a palmitoyl-[acp] [mitochondrion] -> palmitate [nucleus] + a holo-[acp] [extracellular space]. RXN_9549_c (EC 3.1.2.14), encoded by fasn-1. proteins: F32H2.5
- H2O [cytosol] + a myristoyl-[acp] [mitochondrion] -> myristate [nucleus] + a holo-[acp] [extracellular space]. myristoyl-ACP hydrolase activity (EC 3.1.2.14), encoded by fasn-1. proteins: F32H2.5
- H2O [cytosol] + a dodecanoyl-[acp] [nucleus] -> laurate [nucleus] + a holo-[acp] [extracellular space]. Dodecanoyl-[acyl-carrier protein] hydrolase (EC 3.1.2.21), no gene assigned.
- diphosphate [cytosol] + AMP [nucleus] + an octanoyl-[acp] [cytosol] -> ATP [cytosol] + octanoate [cytosol] + a holo-[acp] [extracellular space]. Acyl-[acyl-carrier-protein] synthetase  (n-C8:0) (EC 6.2.1.20), no gene assigned.
- H2O [cytosol] + a hexanoyl-[acp] [nucleus] -> H+ [mitochondrion] + hexanoate [mitochondrion] + a holo-[acp] [extracellular space]. RXN909_202_c, no gene assigned.
- H2O [cytosol] + a butyryl-[acp] [nucleus] -> H+ [mitochondrion] + butyrate [cytosol] + a holo-[acp] [extracellular space]. RXN909_203_c, no gene assigned.